Purine metabolism in Chlamydia trachomatis G/SotonG1
Subsystem of Path2Models BMID000000142274, a genome-scale metabolic model of Chlamydia trachomatis G/SotonG1. It holds 48 reactions and 38 genes.
The model assigns no subsystems; reactions are grouped by the KEGG pathway of their KEGG reaction, so a group may be only a fragment of its pathway. Arrows are two-way because the pipeline did not curate directions.

- pyruvate + ATP <-> H(+) + ADP + phosphoenolpyruvate in the intracellular. ATP:pyruvate 2-O-phosphotransferase (EC 2.7.1.40), encoded by SOTONG1_00348 or SOTONG1_00531 or MetaCyc_GJU4_351_MONOMER.
- H(+) + pyruvate + GTP <-> H(+) + GDP(2-) + phosphoenolpyruvate in the intracellular. GTP:pyruvate 2-O-phosphotransferase (EC 2.7.1.40), encoded by SOTONG1_00348 or SOTONG1_00531.
- thioredoxin + GDP(2-) <-> thioredoxin disulfide + H2O + dGDP in the intracellular. 2'-Deoxyguanosine 5'-diphosphate:oxidized-thioredoxin 2'-oxidoreductase (EC 1.17.4.1), encoded by SOTONG1_00884 or SOTONG1_00885 or MetaCyc_GJU4_880_MONOMER or MetaCyc_GJU4_881_MONOMER.
- dGDP + ADP <-> ATP + dGMP(2-) in the intracellular. ATP:dGMP phosphotransferase (EC 2.7.4.12, 2.7.4.8), encoded by SOTONG1_00032.
- H2O + dGMP(2-) <-> 2'-deoxyguanosine + phosphate in the intracellular. 2'-Deoxyguanosine 5'-monophosphate phosphohydrolase (EC 3.1.3.2, 3.1.3.31, 3.1.3.5, 3.1.3.6, 3.6.1.11), encoded by SOTONG1_00225.
- H(+) + dGMP(2-) + ADP <-> ATP + 2'-deoxyguanosine in the intracellular. ATP:deoxyguanosine 5'-phosphotransferase (EC 2.7.1.113, 2.7.1.74), encoded by SOTONG1_00225.
- H2O + dGTP(3-) <-> H(+) + diphosphate(3-) + dGMP(2-) in the intracellular. 2'-Deoxyguanosine 5'-triphosphate diphosphohydrolase (EC 3.5.4.25, 3.6.1.-, 3.6.1.19, 3.6.1.23, 3.6.1.55, 3.6.1.56), encoded by SOTONG1_00641.
- ATP + A 3'-phosphopolynucleotide <-> diphosphate(3-) + A 3'-phosphopolynucleotide in the intracellular. ATP:polynucleotide adenylyltransferase (EC 2.7.7.19, 2.7.7.48, 2.7.7.6), encoded by SOTONG1_00323 or SOTONG1_00324 or SOTONG1_00539.
- A 3'-phosphopolynucleotide + phosphate <-> A 3'-phosphopolynucleotide + ADP in the intracellular. polyribonucleotide:phosphate adenylyltransferase (EC 2.7.7.8), encoded by SOTONG1_00900.
- A 3'-phosphopolynucleotide + phosphate <-> GDP(2-) + A 3'-phosphopolynucleotide in the intracellular. polyribonucleotide:phosphate guanylyltransferase (EC 2.7.7.8), encoded by SOTONG1_00900.
- A 3'-phosphopolynucleotide + GTP <-> diphosphate(3-) + A 3'-phosphopolynucleotide in the intracellular. GTP:RNA guanylyltransferase (DNA-directed) (EC 2.7.7.48, 2.7.7.6), encoded by SOTONG1_00323 or SOTONG1_00324 or SOTONG1_00539.
- diphosphate(3-) + DNA <-> dATP + DNA in the intracellular. Deoxyadenosine 5'-triphosphate:DNA deoxynucleotidyltransferase (DNA-directed) (EC 2.7.7.7), encoded by SOTONG1_00049 or SOTONG1_00078 or SOTONG1_00192 or SOTONG1_00270 or SOTONG1_00350 or SOTONG1_00523 or SOTONG1_00568 or SOTONG1_00578.
- ATP + dADP <-> dATP + ADP in the intracellular. ATP:dADP phosphotransferase (EC 2.7.4.6), encoded by SOTONG1_00531 or SOTONG1_00348 or MetaCyc_GJU4_531_MONOMER.
- pyruvate + dATP <-> H(+) + dADP + phosphoenolpyruvate in the intracellular. dATP:pyruvate 2-O-phosphotransferase (EC 2.7.1.40), encoded by SOTONG1_00348 or SOTONG1_00531.
- thioredoxin + ADP <-> thioredoxin disulfide + H2O + dADP in the intracellular. 2'-Deoxyadenosine 5'-diphosphate:oxidized-thioredoxin 2'-oxidoreductase (EC 1.17.4.1), encoded by SOTONG1_00884 or SOTONG1_00885 or MetaCyc_GJU4_880_MONOMER or MetaCyc_GJU4_881_MONOMER.
- dADP + ADP <-> ATP + dAMP in the intracellular. ATP:dAMP phosphotransferase (EC 2.7.4.11, 2.7.4.3), encoded by SOTONG1_00129.
- H2O + dAMP <-> 2'-deoxyadenosine + phosphate in the intracellular. 2'-Deoxyadenosine 5'-monophosphate phosphohydrolase (EC 3.1.3.5), encoded by SOTONG1_00225.
- H(+) + dAMP + ADP <-> ATP + 2'-deoxyadenosine in the intracellular. ATP:deoxyadenosine 5'-phosphotransferase (EC 2.7.1.74, 2.7.1.76), encoded by SOTONG1_00225.
- pyruvate + dGTP(3-) <-> H(+) + dGDP + phosphoenolpyruvate in the intracellular. dGTP:pyruvate 2-O-phosphotransferase (EC 2.7.1.40), encoded by SOTONG1_00348 or SOTONG1_00531.
- H(+) + ATP + dGDP <-> dGTP(3-) + ADP in the intracellular. ATP:dGDP phosphotransferase (EC 2.7.4.6), encoded by SOTONG1_00531 or SOTONG1_00348 or MetaCyc_GJU4_531_MONOMER.
- diphosphate(3-) + DNA <-> dGTP(3-) + DNA in the intracellular. Deoxyguanosine 5'-triphosphate:DNA deoxynucleotidyltransferase (DNA-directed) (EC 2.7.7.7), encoded by SOTONG1_00049 or SOTONG1_00078 or SOTONG1_00192 or SOTONG1_00270 or SOTONG1_00350 or SOTONG1_00523 or SOTONG1_00568 or SOTONG1_00578.
- H2O + ITP(3-) <-> H(+) + diphosphate(3-) + IMP(2-) in the intracellular. Inosine 5'-triphosphate pyrophosphohydrolase (EC 3.6.1.-, 3.6.1.19, 3.6.1.8), encoded by SOTONG1_00641.
- inosine + phosphate <-> IMP(2-) + H2O in the intracellular. Inosine 5'-monophosphate phosphohydrolase (EC 3.1.3.1, 3.1.3.31, 3.1.3.5), encoded by SOTONG1_00225 or MetaCyc_GJU4_229_MONOMER.
- H(+) + NADH(2-) + 5'-xanthylate(2-) <-> IMP(2-) + H2O + NAD(+) in the intracellular. IMP:NAD+ oxidoreductase (EC 1.1.1.205), no gene assigned.
- H(+) + IMP(2-) + L-aspartate(1-) + GTP <-> 2 H(+) + GDP(2-) + N(6)-(1,2-dicarboxylatoethyl)-AMP(4-) + phosphate in the intracellular. IMP:L-aspartate ligase (GDP-forming) (EC 6.3.4.4), no gene assigned.
- AMP + fumarate(2-) <-> N(6)-(1,2-dicarboxylatoethyl)-AMP(4-) in the intracellular. N6-(1,2-dicarboxyethyl)AMP AMP-lyase (fumarate-forming) (EC 4.3.2.2), no gene assigned.
- H(+) + GMP(3-) + ATP <-> GDP(2-) + ADP in the intracellular. ATP:GMP phosphotransferase (EC 2.7.4.8), encoded by SOTONG1_00032 or MetaCyc_GJU4_31_MONOMER.
- H(+) + GTP + ADP <-> ATP + GDP(2-) in the intracellular. ATP:GDP phosphotransferase (EC 2.7.4.6, 2.7.4.8), encoded by SOTONG1_00531 or SOTONG1_00348 or MetaCyc_GJU4_531_MONOMER.
- H2O + GTP <-> H(+) + diphosphate(3-) + GMP(3-) in the intracellular. GTP diphosphohydrolase (diphosphate-forming) (EC 3.5.4.25, 3.6.1.19, 3.6.1.55, 3.6.1.8, 3.6.1.9), encoded by SOTONG1_00641.
- guanosine + phosphate <-> GMP(3-) + H2O in the intracellular. Guanosine 5'-monophosphate phosphohydrolase (EC 3.1.3.1, 3.1.3.2, 3.1.3.25, 3.1.3.31, 3.1.3.5, 3.1.3.6, 3.6.1.11), encoded by SOTONG1_00225 or MetaCyc_GJU4_229_MONOMER.
- guanine + 5-phosphoribosyl diphosphate <-> diphosphate(3-) + GMP(3-) in the intracellular. GMP:diphosphate 5-phospho-alpha-D-ribosyltransferase (EC 2.4.2.22, 2.4.2.7, 2.4.2.8), no gene assigned.
- H2O + 5'-xanthylate(2-) + ATP + L-glutamine zwitterion <-> 2 H(+) + diphosphate(3-) + GMP(3-) + AMP + L-glutamate in the intracellular. Xanthosine-5'-phosphate:L-glutamine amido-ligase (AMP-forming) (EC 6.3.4.1, 6.3.5.2), no gene assigned.
- 2 H(+) + diphosphate(3-) + GMP(3-) + AMP <-> NH4(+) + 5'-xanthylate(2-) + ATP in the intracellular. Xanthosine-5'-phosphate:ammonia ligase (AMP-forming) (EC 6.3.4.1, 6.3.5.2), no gene assigned.
- H2O + 5'-xanthylate(2-) <-> xanthosine + phosphate in the intracellular. Xanthosine 5'-phosphate phosphohydrolase (EC 3.1.3.5), encoded by SOTONG1_00225 or MetaCyc_GJU4_229_MONOMER.
- H(+) + diphosphate(3-) + 5'-xanthylate(2-) <-> XTP(3-) + H2O in the intracellular. XTP pyrophosphohydrolase (EC 3.6.1.-, 3.6.1.19), encoded by SOTONG1_00641.
- dITP + H2O <-> H(+) + diphosphate(3-) + dIMP in the intracellular. 2'-Deoxyinosine-5'-triphosphate pyrophosphohydrolase (EC 3.6.1.-, 3.6.1.19), encoded by SOTONG1_00641.
- adenine + 5-phosphoribosyl diphosphate <-> diphosphate(3-) + AMP in the intracellular. AMP:diphosphate phospho-D-ribosyltransferase (EC 2.4.2.7, 2.4.2.8), no gene assigned.
- ATP + ADP <-> ATP + ADP in the intracellular. ATP:ADP phosphatransferase (EC 2.4.2.12, 2.7.4.6, 3.6.4.10), encoded by SOTONG1_00531 or SOTONG1_00348.
- AMP + ATP <-> 2 ADP in the intracellular. ATP:AMP phosphotransferase (EC 2.7.4.3), encoded by SOTONG1_00129 or MetaCyc_GJU4_132_MONOMER.
- H(+) + ATP + IDP <-> ITP(3-) + ADP in the intracellular. ATP:IDP phosphotransferase (EC 2.7.4.6), encoded by SOTONG1_00531.
- dIDP + ATP <-> dITP + ADP in the intracellular. ATP:dIDP phosphotransferase (EC 2.7.4.6), encoded by SOTONG1_00531.
- H2O + ATP <-> H(+) + ADP + phosphate in the intracellular. ATP phosphohydrolase (EC 3.6.3.6), encoded by SOTONG1_00313 or SOTONG1_00314 or SOTONG1_00315 or SOTONG1_00316 or SOTONG1_00317 or SOTONG1_00319 or MetaCyc_GJU4_935_MONOMER or MetaCyc_GJU4_641_MONOMER.
- H(+) + 3'-phosphoadenosine-5'-phosphosulfate + ADP <-> adenosine 5'-phosphosulfate + ATP in the intracellular. ATP:adenylylsulfate 3'-phosphotransferase (EC 2.7.1.25), encoded by SOTONG1_00828.
- H(+) + AMP + ADP <-> adenosine + ATP in the intracellular. ATP:adenosine 5'-phosphotransferase (EC 2.7.1.20, 2.7.1.74), encoded by SOTONG1_00225.
- adenosine + phosphate <-> AMP + H2O in the intracellular. Adenosine 5'-monophosphate phosphohydrolase (EC 3.1.3.1, 3.1.3.2, 3.1.3.31, 3.1.3.5, 3.1.3.6, 3.6.1.11, 3.6.1.5, 3.6.1.9), encoded by SOTONG1_00225 or MetaCyc_GJU4_229_MONOMER.
- adenosine + phosphate <-> adenine + alpha-D-ribose 1-phosphate(2-) in the intracellular. Adenosine:phosphate alpha-D-ribosyltransferase (EC 2.4.2.1, 2.4.2.28), no gene assigned.
- adenine + D-ribose 5-phosphate <-> AMP + H2O in the intracellular. AMP phosphoribohydrolase (EC 3.2.2.4), encoded by SOTONG1_00804 or MetaCyc_GJU4_799_MONOMER.
- guanine + alpha-D-ribose 1-phosphate(2-) <-> guanosine + phosphate in the intracellular. guanosine:phosphate alpha-D-ribosyltransferase (EC 2.4.2.1, 2.4.2.15), no gene assigned.